One subsystem of 1260.0 (lanl/friendlyNets), a genome-scale metabolic model of Finegoldia magna: 9 reactions and 9 genes.
The model file names no subsystems; reactions are grouped by the subsystem or pathway that their identifiers have in BiGG, VMH, KEGG or MetaCyc, so a group may be only a fragment of its pathway.

- H2O + 2 ATP + CO2 + NH3 -> Carbamoylphosphate + 2 ADP + Phosphate + 3 H+ in the cytosol. Carbon-dioxide:ammonia ligase (ADP-forming,carbamate-phosphorylating) (EC 6.3.4.16, 6.3.4.16-), encoded by QKH80217.1.
- ATP + NH3 + L-Aspartate -> L-Asparagine + PPi + AMP + 2 H+ in the cytosol. L-Aspartate:ammonia ligase (AMP-forming) (EC 6.3.1.1, 6.3.5.4), encoded by QKH80095.1.
- H2O + L-Asparagine -> NH3 + L-Aspartate in the cytosol. L-Asparagine amidohydrolase (EC 3.5.1.1, 3.5.1.38), encoded by QKH79825.1.
- 2-Oxoglutarate + L-Aspartate <-> L-Glutamate + Oxaloacetate in the cytosol. L-Aspartate:2-oxoglutarate aminotransferase (EC 2.6.1.1), encoded by QKH79354.1 or QKH79975.1.
- L-Glutamine + D-fructose-6-phosphate <-> L-Glutamate + D-Glucosamine phosphate in the cytosol. L-glutamine:D-fructose-6-phosphate isomerase (deaminating) (EC 2.6.1.16), encoded by QKH80436.1.
- H2O + NAD + L-Glutamate <-> NADH + NH3 + 2-Oxoglutarate + H+ in the cytosol. L-Glutamate:NAD+ oxidoreductase (deaminating) (EC 1.4.1.2, 1.4.1.3, 1.4.1.4), encoded by QKH80110.1.
- ATP + NH3 + L-Glutamate -> ADP + Phosphate + L-Glutamine + H+ in the cytosol. L-Glutamate:ammonia ligase (ADP-forming) (EC 6.3.1.2), encoded by QKH80218.1.
- 6-O-phosphonato-beta-D-fructofuranose + L-Glutamine -> L-Glutamate + D-Glucosamine phosphate in the cytosol. L-glutamine:D-fructose-6-phosphate isomerase (deaminating) (EC 2.6.1.16), no gene assigned.
- L-Aspartate <-> NH3 + Fumarate in the cytosol. L-Aspartate ammonia-lyase (EC 3.5.1.38, 4.3.1.1), encoded by QKH79663.1.

Subsystem: Alanine, aspartate and glutamate metabolism